Lipopolysaccharide biosynthesis - Klebsiella pneumoniae subsp. pneumoniae HS11286
KEGG pathway kpm00540
Organism: Klebsiella pneumoniae subsp. pneumoniae HS11286 (Prokaryotes > Bacteria > Enterobacteria > Klebsiella)
The steps and any description are KEGG's general ones. This genome's genes are matched to them by orthology.
Class: Metabolism > Glycan biosynthesis and metabolism

[KDO2-lipid A biosynthesis, Raetz pathway, LpxL-LpxM type (module M00060, complete in this genome)]
1. UDP-N-acetyl-alpha-D-glucosamine => UDP-3-O-(3-hydroxytetradecanoyl)-N-acetylglucosamine. (3R)-3-Hydroxytetradecanoyl-[acyl-carrier protein] + UDP-N-acetyl-alpha-D-glucosamine <=> Acyl-carrier protein + UDP-3-O-(3-hydroxytetradecanoyl)-N-acetylglucosamine (R04567, EC 2.3.1.129). Catalysed by UDP-N-acetylglucosamine acyltransferase: KPHS_09280.
2. UDP-3-O-(3-hydroxytetradecanoyl)-N-acetylglucosamine => UDP-3-O-(3-hydroxytetradecanoyl)-D-glucosamine. UDP-3-O-(3-hydroxytetradecanoyl)-N-acetylglucosamine + H2O <=> UDP-3-O-(3-hydroxytetradecanoyl)-D-glucosamine + Acetate (R04587, EC 3.5.1.108). Catalysed by UDP-3-O-[3-hydroxymyristoyl] N-acetylglucosamine deacetylase: KPHS_08170.
3. UDP-3-O-(3-hydroxytetradecanoyl)-D-glucosamine => UDP-2,3-bis(3-hydroxytetradecanoyl)glucosamine. UDP-3-O-(3-hydroxytetradecanoyl)-D-glucosamine + (3R)-3-Hydroxytetradecanoyl-[acyl-carrier protein] <=> UDP-2,3-bis(3-hydroxytetradecanoyl)glucosamine + Acyl-carrier protein (R04550, EC 2.3.1.191). Catalysed by UDP-3-O-[3-hydroxymyristoyl] glucosamine N-acyltransferase: KPHS_09260.
4. UDP-2,3-bis(3-hydroxytetradecanoyl)glucosamine => Lipid X. UDP-2,3-bis(3-hydroxytetradecanoyl)glucosamine + H2O <=> UMP + Lipid X (R04549, EC 3.6.1.54). Catalysed by UDP-2,3-diacylglucosamine hydrolase: KPHS_12290.
5. UDP-2,3-bis(3-hydroxytetradecanoyl)glucosamine + Lipid X => Lipid A disaccharide. UDP-2,3-bis(3-hydroxytetradecanoyl)glucosamine + Lipid X <=> UDP + Lipid A disaccharide (R04606, EC 2.4.1.182). Catalysed by lipid-A-disaccharide synthase: KPHS_09290.
6. Lipid A disaccharide => 2,3,2'3'-Tetrakis(3-hydroxytetradecanoyl)-D-glucosaminyl-1,6-beta-D-glucosamine 1,4'-bisphosphate. ATP + Lipid A disaccharide <=> ADP + 2,3,2'3'-Tetrakis(3-hydroxytetradecanoyl)-D-glucosaminyl-1,6-beta-D-glucosamine 1,4'-bisphosphate (R04657, EC 2.7.1.130). Catalysed by tetraacyldisaccharide 4'-kinase: KPHS_18220.
7. 2,3,2'3'-Tetrakis(3-hydroxytetradecanoyl)-D-glucosaminyl-1,6-beta-D-glucosamine 1,4'-bisphosphate => 3-Deoxy-D-manno-octulosonyl-lipid IV(A). 2,3,2'3'-Tetrakis(3-hydroxytetradecanoyl)-D-glucosaminyl-1,6-beta-D-glucosamine 1,4'-bisphosphate + CMP-3-deoxy-D-manno-octulosonate <=> 3-Deoxy-D-manno-octulosonyl-lipid IV(A) + CMP (R04658, EC 2.4.99.12). Catalysed by 3-deoxy-D-manno-octulosonic-acid transferase: KPHS_51350.
8. 3-Deoxy-D-manno-octulosonyl-lipid IV(A) => KDO2-lipid IVA. 3-Deoxy-D-manno-octulosonyl-lipid IV(A) + CMP-3-deoxy-D-manno-octulosonate <=> KDO2-lipid IVA + CMP (R05074, EC 2.4.99.13). Catalysed by 3-deoxy-D-manno-octulosonic-acid transferase: KPHS_51350.
9. KDO2-lipid IVA => Lauroyl-KDO2-lipid IV(A). Dodecanoyl-[acyl-carrier protein] + KDO2-lipid IVA <=> Lauroyl-KDO2-lipid IV(A) + Acyl-carrier protein (R05146, EC 2.3.1.241). Catalysed by Kdo2-lipid IVA lauroyltransferase/acyltransferase: KPHS_13050, KPHS_19440.
10. Lauroyl-KDO2-lipid IV(A) => KDO2-lipid A. Tetradecanoyl-[acp] + Lauroyl-KDO2-lipid IV(A) <=> KDO2-lipid A + Acyl-carrier protein (R05075, EC 2.3.1.243). Catalysed by lauroyl-Kdo2-lipid IVA myristoyltransferase: KPHS_33910.

[Further reactions]
- 1-Dephospho-KDO2-lipid A => 1-PEtN-KDO2-lipid A. Phosphatidylethanolamine + 1-Dephospho-KDO2-lipid A <=> Diacylglycerol + 1-PEtN-KDO2-lipid A (R12202, EC 2.7.8.43). Catalysed by lipid A ethanolaminephosphotransferase: KPHS_16350.
- Undecaprenyl phosphate alpha-L-Ara4N + 2,3,2'3'-Tetrakis(3-hydroxytetradecanoyl)-D-glucosaminyl-1,6-beta-D-glucosamine 1,4'-bisphosphate => Lipid IIA. Undecaprenyl phosphate alpha-L-Ara4N + 2,3,2'3'-Tetrakis(3-hydroxytetradecanoyl)-D-glucosaminyl-1,6-beta-D-glucosamine 1,4'-bisphosphate <=> Lipid IIA + di-trans,poly-cis-Undecaprenyl phosphate (R09773, EC 2.4.2.43). Catalysed by 4-amino-4-deoxy-L-arabinose transferase: KPHS_49980.
- Lipid IIA => Lipid IIB. Palmitoylphosphatidylcholine + Lipid IIA <=> 2-Acyl-sn-glycero-3-phosphocholine + Lipid IIB (R12206, EC 2.3.1.251). Catalysed by lipid IVA palmitoyltransferase: KPHS_14940.
- 2,3,2'3'-Tetrakis(3-hydroxytetradecanoyl)-D-glucosaminyl-1,6-beta-D-glucosamine 1,4'-bisphosphate => Lipid IVB. Palmitoylphosphatidylcholine + 2,3,2'3'-Tetrakis(3-hydroxytetradecanoyl)-D-glucosaminyl-1,6-beta-D-glucosamine 1,4'-bisphosphate <=> 2-Acyl-sn-glycero-3-phosphocholine + Lipid IVB (R12187, EC 2.3.1.251). Catalysed by lipid IVA palmitoyltransferase: KPHS_14940.
- Undecaprenyl phosphate alpha-L-Ara4N + Lipid IVB => Lipid IIB. Undecaprenyl phosphate alpha-L-Ara4N + Lipid IVB <=> Lipid IIB + di-trans,poly-cis-Undecaprenyl phosphate (R12207, EC 2.4.2.43). Catalysed by 4-amino-4-deoxy-L-arabinose transferase: KPHS_49980.
- Deacyl-lipid IVA => Deacyl-lipid IVB. Palmitoylphosphatidylcholine + Deacyl-lipid IVA <=> 2-Acyl-sn-glycero-3-phosphocholine + Deacyl-lipid IVB (R12200, EC 2.3.1.251). Catalysed by lipid IVA palmitoyltransferase: KPHS_14940.
- KDO2-lipid IVA => (9Z)-Hexadec-9-enoyl-KDO2-lipid IV(A). Hexadecenoyl-[acyl-carrier protein] + KDO2-lipid IVA <=> (9Z)-Hexadec-9-enoyl-KDO2-lipid IV(A) + Acyl-carrier protein (R10906, EC 2.3.1.242). Catalysed by KDO2-lipid IV(A) palmitoleoyltransferase: KPHS_20470.
- (9Z)-Hexadec-9-enoyl-KDO2-lipid IV(A) => Palmitoleoyl-myristoyl-KDO2-lipid A. Tetradecanoyl-[acp] + (9Z)-Hexadec-9-enoyl-KDO2-lipid IV(A) <=> Palmitoleoyl-myristoyl-KDO2-lipid A + Acyl-carrier protein (R12197, EC 2.3.1.243). Catalysed by lauroyl-Kdo2-lipid IVA myristoyltransferase: KPHS_33910.
- Undecaprenyl phosphate alpha-L-Ara4N + KDO2-lipid A => alpha-Kdo-(2->4)-alpha-Kdo-(2->6)-[4-P-L-Ara4N]-lipid A. KDO2-lipid A + Undecaprenyl phosphate alpha-L-Ara4N <=> alpha-Kdo-(2->4)-alpha-Kdo-(2->6)-[4-P-L-Ara4N]-lipid A + di-trans,poly-cis-Undecaprenyl phosphate (R09781, EC 2.4.2.43). Catalysed by 4-amino-4-deoxy-L-arabinose transferase: KPHS_49980.
- KDO2-lipid A => KDO2-lipid A 1-diphosphate. di-trans,poly-cis-Undecaprenyl diphosphate + KDO2-lipid A <=> di-trans,poly-cis-Undecaprenyl phosphate + KDO2-lipid A 1-diphosphate (R11186, EC 2.7.4.29). Catalysed by Kdo2-lipid A phosphotransferase: KPHS_36730.
- KDO2-lipid A => PEtN-KDO2-lipid A. Phosphatidylethanolamine + KDO2-lipid A <=> 1,2-Diacyl-sn-glycerol + PEtN-KDO2-lipid A (R11204, EC 2.7.8.42). Catalysed by KDO II ethanolaminephosphotransferase: KPHS_50620.
- KDO2-lipid A => KDO2-lipid A 1-(2-aminoethyl diphosphate). Phosphatidylethanolamine + KDO2-lipid A <=> Diacylglycerol + KDO2-lipid A 1-(2-aminoethyl diphosphate) (R11555, EC 2.7.8.43). Catalysed by lipid A ethanolaminephosphotransferase: KPHS_16350.
- KDO2-lipid A 1-(2-aminoethyl diphosphate) => KDO2-lipid A 1,4'-bis(2-aminoethyl diphosphate). Phosphatidylethanolamine + KDO2-lipid A 1-(2-aminoethyl diphosphate) <=> Diacylglycerol + KDO2-lipid A 1,4'-bis(2-aminoethyl diphosphate) (R11557, EC 2.7.8.43). Catalysed by lipid A ethanolaminephosphotransferase: KPHS_16350.
- KDO2-lipid A => (S)-2-Hydroxymyristate-modified lipid A. KDO2-lipid A + 2-Oxoglutarate + Oxygen <=> (S)-2-Hydroxymyristate-modified lipid A + Succinate + CO2 (R12210, EC 1.14.11.-). Catalysed by beta-hydroxylase: KPHS_40680.
- KDO2-lipid A => C16-KDO2-lipid A. Palmitoylphosphatidylcholine + KDO2-lipid A <=> 2-Acyl-sn-glycero-3-phosphocholine + C16-KDO2-lipid A (R12211, EC 2.3.1.251). Catalysed by lipid IVA palmitoyltransferase: KPHS_14940.
- Octadecanoyl-[acyl-carrier protein] + H. pylori KDO2-lipid IVA <=> Stearoyl-KDO2-lipid IVA + Acyl-carrier protein (R12193, EC 2.3.1.-). Catalysed by Kdo2-lipid IVA lauroyltransferase/acyltransferase: KPHS_13050, KPHS_19440.
- 3-Deoxy-D-manno-octulosonyl-lipid IV(A) + CMP-3-deoxy-D-manno-octulosonate <=> Di[3-deoxy-D-manno-octulosonyl]-lipid IV(A) + CMP (R06285, EC 2.4.99.13). Catalysed by 3-deoxy-D-manno-octulosonic-acid transferase: KPHS_51350.

[Other genes on the map]
- KPHS_51240: heptosyltransferase I [K02841; EC 2.4.99.23]
- KPHS_51230: ADP-heptose--LPS heptosyltransferase [K02843; EC 2.4.99.24]
- KPHS_51310: heptosyl III transferase [K02849; EC 2.4.99.25]
- KPHS_51340: putative glycosyltransferase [K19354; EC 2.4.1.-]
- KPHS_51320: glucuronic acid transferase [K02844; EC 2.4.1.-]

[Modules complete in this genome]
- KDO2-lipid A biosynthesis, Raetz pathway, LpxL-LpxM type (M00060)
